One subsystem of AGORA2 Acinetobacter baumannii NIPH 1362, a genome-scale metabolic model of Acinetobacter baumannii NIPH 1362, version 2.01: 18 reactions and 25 genes.

1. 3-deoxy-D-arabino-heptulosonate 7-phosphate synthetase, EC 4.1.2.15
   D-Erythrose 4-phosphate + Water + Phosphoenolpyruvate → 2-Dehydro-3-deoxy-D-arabino-heptonate 7-phosphate + hydrogenphosphate  (cytosol)
   Genes: unknown genes and (F982_RS10705 or F982_RS09130)
   MetaNetX MNXR1486

2. 3-dehydroquinate synthase, EC 4.2.3.4
   2-Dehydro-3-deoxy-D-arabino-heptonate 7-phosphate → 3-Dehydroquinate + hydrogenphosphate  (cytosol)
   Genes: F982_RS21185
   MetaNetX MNXR1594

3. 3-dehydroquinate dehydratase, irreversible, EC 4.2.1.10
   3-Dehydroquinate → 3-Dehydroshikimate + Water  (cytosol)
   Genes: F982_RS09250 or F982_RS08570
   MetaNetX MNXR55233

4. 3-Dehydroshikimate hydro-lyase, EC 4.2.1.118
   3-Dehydroshikimate → Protocatechuate + Water  (cytosol)
   Genes: F982_RS09255
   MetaNetX MNXR68718

5. shikimate dehydrogenase, EC 1.1.1.25
   3-Dehydroshikimate + proton + Nicotinamide adenine dinucleotide phosphate - reduced ⇌ Nicotinamide adenine dinucleotide phosphate + Shikimate  (cytosol)
   Genes: F982_RS20795
   MetaNetX MNXR55917

6. shikimate kinase, EC 2.7.1.71
   ATP + Shikimate → ADP + proton + Shikimate 5-phosphate  (cytosol)
   Genes: 1217642.3.3368_1.peg
   MetaNetX MNXR4842

7. 3-phosphoshikimate 1-carboxyvinyltransferase, EC 2.5.1.19
   Phosphoenolpyruvate + Shikimate 5-phosphate ⇌ 5-O-(1-Carboxyvinyl)-3-phosphoshikimate + hydrogenphosphate  (cytosol)
   Genes: 1217642.3.475_23_6.peg
   MetaNetX MNXR4464

8. chorismate synthase, EC 4.2.3.5
   5-O-(1-Carboxyvinyl)-3-phosphoshikimate → chorismate + hydrogenphosphate  (cytosol)
   Genes: 1217642.3.1211_9.peg
   MetaNetX MNXR1160

9. chorismate mutase, EC 5.4.99.5
   chorismate → Prephenate  (cytosol)
   Genes: 1217642.3.474_10_13.peg
   MetaNetX MNXR1159

10. L-arogenate:2-oxoglutarate aminotransferase, EC 2.6.1.57
   L-Arogenate + Oxaloacetate ⇌ L-aspartate + Prephenate  (cytosol)
   Genes: 1217642.3.1476_21.peg or 1217642.3.1491_21.peg or 1217642.3.2302_20.peg or 1217642.3.2703_21.peg or 1217642.3.2826_16.peg or 1217642.3.3601_21.peg or 1217642.3.3669_21.peg or 1217642.3.455_21.peg or 1217642.3.826_21.peg
   MetaNetX MNXR8691

11. prephenate dehydratase, EC 4.2.1.51
   proton + Prephenate → Carbon dioxide + Water + keto-phenylpyruvate  (cytosol)
   Genes: 1217642.3.474_10_13.peg
   MetaNetX MNXR4404

12. Phenylalanine Transaminase, EC 2.6.1.1, 2.6.1.42, 2.6.1.5, 2.6.1.57, 2.6.1.58, 2.6.1.9
   2-Oxoglutarate + L-phenylalanine ⇌ L-glutamate + keto-phenylpyruvate  (cytosol)
   Genes: 1217642.3.1476_21.peg or 1217642.3.1491_21.peg or 1217642.3.2302_20.peg or 1217642.3.2703_21.peg or 1217642.3.2826_16.peg or 1217642.3.3601_21.peg or 1217642.3.3669_21.peg or 1217642.3.455_21.peg or 1217642.3.826_21.peg
   Rhea 25155; KEGG R00694; MetaNetX MNXR102631

13. Phenylpyruvate:Oxygen Oxidoreductase (Hydroxylating, Decarboxylating), EC 1.13.11.27
   O2 + keto-phenylpyruvate → 2-Hydroxyphenylacetate + Carbon dioxide  (cytosol)
   Genes: F982_RS22555
   Rhea 31110; KEGG R01372; MetaNetX MNXR103126

14. Quinate:pyrroloquinoline-quinone 5-oxidoreductase, EC 1.1.99.25
   Pyrroloquinoline-quinone + Quinate → 3-Dehydroquinate + Reduced pyrroloquinoline-quinone  (cytosol)
   Genes: F982_RS15565 or F982_RS09265
   MetaNetX MNXR84091

15. Phenylacetaldehyde:NAD+ Oxidoreductase Phenylalanine Metabolism Styrene Degradation, EC 1.2.1.5
   Water + Nicotinamide adenine dinucleotide + phenylacetaldehyde → 2 proton + Nicotinamide adenine dinucleotide - reduced + phenylacetate  (cytosol)
   Genes: F982_RS09395
   MetaNetX MNXR652

16. Phenylacetate Coenzyme A Ligase, EC 6.2.1.30
   ATP + Coenzyme A + phenylacetate → AMP + phenylacetyl-CoA(4-) + Diphosphate  (cytosol)
   Genes: F982_RS12405
   Rhea 20959; KEGG R02539; MetaNetX MNXR102315

17. predicted multicomponent oxygenase/reductase subunit for phenylacetic acid degradation, EC 1.14.13.149
   Water + O2 + phenylacetyl-CoA(4-) → cis-dihydrodiol derivative of phenylacetyl-CoA  (cytosol)

18. Beta-ketoadipyl-CoA thiolase, EC 2.3.1.16
   Coenzyme A + cis-dihydrodiol derivative of phenylacetyl-CoA + Water → Acetyl-CoA + 3-hydroxyadipyl-CoA  (cytosol)

Subsystem: Phenylalanine metabolism